One subsystem of modelPP_Inulinase (edkerk/pcSecYeastSpecies), a genome-scale metabolic model of Komagataella phaffii GS115: 6212 reactions and 186 genes (part 25 of 29).
The model file names no subsystems; reactions are grouped by the subsystem or pathway that their identifiers have in BiGG, VMH, KEGG or MetaCyc, so a group may be only a fragment of its pathway.

5183. sec_Ubc6p_Ubc7p_Yos9p_Hrd1p_Hrd3p_Der1p_Usa1p_complex_formation
   PAS_chr1-1_0437_folding [endoplasmic reticulum membrane] + PAS_chr3_0924_folding [cytoplasm] + PAS_chr3_0343_folding [endoplasmic reticulum membrane] + PAS_chr3_1018_folding [endoplasmic reticulum membrane] + PAS_chr4_0156_folding [endoplasmic reticulum membrane] + PAS_chr2-1_0546_folding [endoplasmic reticulum membrane] + PAS_chr2-2_0475_folding [endoplasmic reticulum] -> sec_Ubc6p_Ubc7p_Yos9p_Hrd1p_Hrd3p_Der1p_Usa1p_complex [endoplasmic reticulum membrane]

5184. sec_Ubc6p_Ubc7p_Doa10p_complex_formation
   PAS_chr1-1_0437_folding [endoplasmic reticulum membrane] + PAS_chr3_0924_folding [cytoplasm] + PAS_chr3_0538_folding [nucleus] -> sec_Ubc6p_Ubc7p_Doa10p_complex [endoplasmic reticulum membrane]

5185. sec_Ubc6p_Ubc7p_Hrd1p_Hrd3p_Der1p_complex_formation
   PAS_chr1-1_0437_folding [endoplasmic reticulum membrane] + PAS_chr3_0924_folding [cytoplasm] + PAS_chr3_1018_folding [endoplasmic reticulum membrane] + PAS_chr4_0156_folding [endoplasmic reticulum membrane] + PAS_chr2-1_0546_folding [endoplasmic reticulum membrane] -> sec_Ubc6p_Ubc7p_Hrd1p_Hrd3p_Der1p_complex [endoplasmic reticulum membrane]

5186. PAS_chr1-1_0491_Post_translation_PSTA_sec_BIP_NEFS_complex
   3 H2O [cytoplasm] + 3 ATP [cytoplasm] + PAS_chr1-1_0491_translocate_3 [cytoplasm] -> 3 H+ [cytoplasm] + 3 Phosphate [cytoplasm] + 3 ADP [cytoplasm] + PAS_chr1-1_0491 [endoplasmic reticulum]

5187. PAS_chr1-1_0491_Signal peptidase
   H2O [cytoplasm] + PAS_chr1-1_0491_translocate_3 [cytoplasm] -> PAS_chr1-1_0491 [endoplasmic reticulum] + PAS_chr1-1_0491_sp [endoplasmic reticulum]

5188. PAS_chr1-1_0491_export sp to cytosol
   PAS_chr1-1_0491_sp [endoplasmic reticulum] -> PAS_chr1-1_0491_sp [cytoplasm]

5189. PAS chr1-1 0491 OG M1 ERADM sec Sbh1p Sss1p Ssh1p Cdc48p Ubx2p Ufd1p Npl4p complex
   8 Ubiquitin_for_Transfer [cytoplasm] + PAS_chr1-1_0491_OG_M1_misf_G5 [endoplasmic reticulum] -> 8 Ubiquitin [cytoplasm] + PAS_chr1-1_0491_OG_M1_misf_G6 [cytoplasm]

5190. PAS chr1-1 0491 OG M1 ERAD sec Dsk2p Rad23p Png1p Uba1p complex
   PAS_chr1-1_0491_OG_M1_misf_G6 [cytoplasm] -> D-Mannose [endoplasmic reticulum] + PAS_chr1-1_0491_misfolding [cytoplasm]

5191. PAS_chr1-1_0491_OG_M1_COPII_common_ERGLA_Sec12p_Sar1p_Sec23p_Sec24p_Erv29p COPII formation
   PAS_chr1-1_0491_OG_M1_COP_coated [endoplasmic reticulum] -> PAS_chr1-1_0491_OG_M1_COP_coated [cytoplasm]

5192. PAS_chr1-1_0491_OG_M1_COPII_common_ERGLA_Ypt1p_Uso1p_bug1p_Bet3p_Bet5p_Trs20p_Trs23p_Trs31p_Trs33p COPII fusion
   H2O [cytoplasm] + GTP [cytoplasm] + PAS_chr1-1_0491_OG_M1_COP_coated [cytoplasm] -> H+ [cytoplasm] + Phosphate [cytoplasm] + GDP [cytoplasm] + PAS_chr1-1_0491_OG_M1 [Golgi]

5193. PAS chr1-1 0491 OG M1 GOG G1 mature GLER COPI formation Arf1p Gea2p Rer1p Erd2p Cop1p Sec26p Sec27p Sec21p Ret2p Sec28p Ret3p
   2 H2O [cytoplasm] + 2 GTP [cytoplasm] + PAS_chr1-1_0491_OG_M1_GOG_G1_mature [Golgi] -> 2 H+ [cytoplasm] + 2 Phosphate [cytoplasm] + 2 GDP [cytoplasm] + PAS_chr1-1_0491_OG_M1_GOG_G1_mature_COPI_G1 [cytoplasm]

5194. PAS chr1-1 0491 OG M1 GOG G1 mature GLER COPI uncoating and fission Rer1p Ret2p Cop1p Sec27p Sec21p Bet1p
   PAS_chr1-1_0491_OG_M1_GOG_G1_mature_COPI_G1 [cytoplasm] -> PAS_chr1-1_0491_mature [endoplasmic reticulum]

5195. PAS_chr1-1_0491_OG_M1_GOG_G1_mature_GLER3_final demand
   PAS_chr1-1_0491_mature [endoplasmic reticulum] -> PAS_chr1-1_0491_folding [endoplasmic reticulum membrane]

5196. PAS_chr1-3_0080_Post_translation_PSTA_sec_BIP_NEFS_complex
   5 H2O [cytoplasm] + 5 ATP [cytoplasm] + PAS_chr1-3_0080_translocate_3 [cytoplasm] -> 5 H+ [cytoplasm] + 5 Phosphate [cytoplasm] + 5 ADP [cytoplasm] + PAS_chr1-3_0080 [endoplasmic reticulum]

5197. PAS_chr1-3_0080_Signal peptidase
   H2O [cytoplasm] + PAS_chr1-3_0080_translocate_3 [cytoplasm] -> PAS_chr1-3_0080 [endoplasmic reticulum] + PAS_chr1-3_0080_sp [endoplasmic reticulum]

5198. PAS_chr1-3_0080_export sp to cytosol
   PAS_chr1-3_0080_sp [endoplasmic reticulum] -> PAS_chr1-3_0080_sp [cytoplasm]

5199. PAS_chr1-3_0080_Survaliancecplx formation of misfoled protein_Yos9p_Hrd1p_Hrd3p
   8 Ubiquitin_for_Transfer [cytoplasm] + PAS_chr1-3_0080_misf_G5 [endoplasmic reticulum] -> 8 Ubiquitin [cytoplasm] + PAS_chr1-3_0080_misf_G6 [cytoplasm]

5200. PAS_chr1-3_0080_COPII_common_ERGLA_Sec12p_Sar1p_Sec23p_Sec24p_Erv29p COPII formation
   PAS_chr1-3_0080_COP_coated [endoplasmic reticulum] -> PAS_chr1-3_0080_COP_coated [cytoplasm]

5201. PAS_chr1-3_0080_COPII_common_ERGLA_Ypt1p_Uso1p_Bet3p_Bet5p_Trs20p_Trs23p_Trs31p_Trs33p COPII fusion
   H2O [cytoplasm] + GTP [cytoplasm] + PAS_chr1-3_0080_COP_coated [cytoplasm] -> H+ [cytoplasm] + Phosphate [cytoplasm] + GDP [cytoplasm] + PAS_chr1-3_0080 [Golgi]

5202. PAS_chr1-3_0091_Post_translation_PSTA_sec_BIP_NEFS_complex
   6 H2O [cytoplasm] + 6 ATP [cytoplasm] + PAS_chr1-3_0091_translocate_3 [cytoplasm] -> 6 H+ [cytoplasm] + 6 Phosphate [cytoplasm] + 6 ADP [cytoplasm] + PAS_chr1-3_0091 [endoplasmic reticulum]

5203. PAS_chr1-3_0091_Signal peptidase
   H2O [cytoplasm] + PAS_chr1-3_0091_translocate_3 [cytoplasm] -> PAS_chr1-3_0091 [endoplasmic reticulum] + PAS_chr1-3_0091_sp [endoplasmic reticulum]

5204. PAS_chr1-3_0091_export sp to cytosol
   PAS_chr1-3_0091_sp [endoplasmic reticulum] -> PAS_chr1-3_0091_sp [cytoplasm]

5205. PAS_chr1-3_0091_M9_Survaliancecplx formation of misfoled protein_Yos9p_Hrd1p_Hrd3p
   8 Ubiquitin_for_Transfer [cytoplasm] + PAS_chr1-3_0091_M9_misf_G5 [endoplasmic reticulum] -> 8 Ubiquitin [cytoplasm] + PAS_chr1-3_0091_M9_misf_G6 [cytoplasm]

5206. PAS chr1-3 0091 M9 ERAD sec Dsk2p Rad23p Png1p Uba1p complex
   PAS_chr1-3_0091_M9_misf_G6 [cytoplasm] -> 4 N-Acetyl-D-glucosamine 1-phosphate [cytoplasm] + 14 D-Mannose [endoplasmic reticulum] + PAS_chr1-3_0091_misfolding [cytoplasm]

5207. PAS_chr1-3_0091_M8_COPII_common_ERGLA_Sec12p_Sar1p_Sec23p_Sec24p_Erv29p COPII formation
   PAS_chr1-3_0091_M8_COP_coated [endoplasmic reticulum] -> PAS_chr1-3_0091_M8_COP_coated [cytoplasm]

5208. PAS_chr1-3_0091_M8_COPII_common_ERGLA_Ypt1p_Uso1p_Bet3p_Bet5p_Trs20p_Trs23p_Trs31p_Trs33p COPII fusion
   H2O [cytoplasm] + GTP [cytoplasm] + PAS_chr1-3_0091_M8_COP_coated [cytoplasm] -> H+ [cytoplasm] + Phosphate [cytoplasm] + GDP [cytoplasm] + PAS_chr1-3_0091_M8 [Golgi]

5209. PAS chr1-3 0091 M8 GNG G4 mature GLER COPI formation Arf1p Gea2p Rer1p Erd2p Cop1p Sec26p Sec27p Sec21p Ret2p Sec28p Ret3p
   2 H2O [cytoplasm] + 2 GTP [cytoplasm] + PAS_chr1-3_0091_M8_GNG_G4_mature [Golgi] -> 2 H+ [cytoplasm] + 2 Phosphate [cytoplasm] + 2 GDP [cytoplasm] + PAS_chr1-3_0091_M8_GNG_G4_mature_COPI_G1 [cytoplasm]

5210. PAS chr1-3 0091 M8 GNG G4 mature GLER COPI uncoating and fission Rer1p Ret2p Cop1p Sec27p Sec21p Bet1p
   PAS_chr1-3_0091_M8_GNG_G4_mature_COPI_G1 [cytoplasm] -> PAS_chr1-3_0091_mature [endoplasmic reticulum]

5211. PAS_chr1-3_0161_Post_translation_PSTB_sec_Get1_Get2_complex
   PAS_chr1-3_0161_translocate_2 [cytoplasm] -> PAS_chr1-3_0161 [endoplasmic reticulum]

5212. PAS chr1-3 0161 GPI G6 M9 ERADM sec Sbh1p Sss1p Ssh1p Cdc48p Ubx2p Ufd1p Npl4p complex
   8 Ubiquitin_for_Transfer [cytoplasm] + PAS_chr1-3_0161_GPI_G6_M9_misf_G5 [endoplasmic reticulum] -> 8 Ubiquitin [cytoplasm] + PAS_chr1-3_0161_GPI_G6_M9_misf_G6 [cytoplasm]

5213. PAS chr1-3 0161 GPI G6 M9 ERAD sec Dsk2p Rad23p Png1p Uba1p complex
   PAS_chr1-3_0161_GPI_G6_M9_misf_G6 [cytoplasm] -> 2 N-Acetyl-D-glucosamine 1-phosphate [cytoplasm] + 7 D-Mannose [endoplasmic reticulum] + PAS_chr1-3_0161_misfolding [cytoplasm]

5214. PAS_chr1-3_0161_GPI_G6_M8_COPII_GPI_ERGLB_Sec13p_Sec31p_Sec16p_Sed4p_Sec5p_Sec17p COPII formation
   PAS_chr1-3_0161_GPI_G6_M8_GPI_G1_COP [endoplasmic reticulum] -> PAS_chr1-3_0161_GPI_G6_M8_GPI_G2_COP [cytoplasm]

5215. PAS_chr1-3_0161_GPI_G6_M8_COPII_GPI_ERGLB_Ypt1p_Uso1p_Bet3p_Bet5p_Trs20p_Trs23p_Trs31p_Trs33p_complex COPII fusion
   H2O [cytoplasm] + GTP [cytoplasm] + PAS_chr1-3_0161_GPI_G6_M8_GPI_G2_COP [cytoplasm] -> H+ [cytoplasm] + Phosphate [cytoplasm] + GDP [cytoplasm] + PAS_chr1-3_0161_GPI_G6_M8 [Golgi]

5216. PAS chr1-3 0161 GPI G6 M8 GNG G4 mature GLER COPI formation Arf1p Gea2p Rer1p Erd2p Cop1p Sec26p Sec27p Sec21p Ret2p Sec28p Ret3p
   2 H2O [cytoplasm] + 2 GTP [cytoplasm] + PAS_chr1-3_0161_GPI_G6_M8_GNG_G4_mature [Golgi] -> 2 H+ [cytoplasm] + 2 Phosphate [cytoplasm] + 2 GDP [cytoplasm] + PAS_chr1-3_0161_GPI_G6_M8_GNG_G4_mature_COPI_G1 [cytoplasm]

5217. PAS chr1-3 0161 GPI G6 M8 GNG G4 mature GLER COPI uncoating and fission Rer1p Ret2p Cop1p Sec27p Sec21p Bet1p
   PAS_chr1-3_0161_GPI_G6_M8_GNG_G4_mature_COPI_G1 [cytoplasm] -> PAS_chr1-3_0161_mature [endoplasmic reticulum]

5218. PAS_chr1-3_0161_GPI_G6_M8_GNG_G4_mature_GLER3_final demand
   PAS_chr1-3_0161_mature [endoplasmic reticulum] -> PAS_chr1-3_0161_folding [endoplasmic reticulum membrane]

5219. sec_Sec12p_Sar1p_Sec23p_Sec24p_Bet1p_Bos1p_complex_formation
   PAS_chr4_0606_folding [endoplasmic reticulum membrane] + PAS_chr1-1_0180_folding [cytoplasm] + PAS_chr4_0600_folding [cytoplasm] + PAS_chr3_0614_folding [cytoplasm] + PAS_chr1-3_0161_folding [endoplasmic reticulum membrane] + PAS_chr2-2_0453_folding [Golgi membrane] -> sec_Sec12p_Sar1p_Sec23p_Sec24p_Bet1p_Bos1p_complex [endoplasmic reticulum membrane]

5220. sec_Sec12p_Sar1p_Shl23p_Lst1p_Bet1p_Bos1p_complex_formation
   PAS_chr4_0606_folding [endoplasmic reticulum membrane] + PAS_chr1-1_0180_folding [cytoplasm] + PAS_chr1-3_0161_folding [endoplasmic reticulum membrane] + PAS_chr2-2_0453_folding [Golgi membrane] + PAS_chr1-1_0048_folding [cytoplasm] + PAS_chr4_0484_folding [cytoplasm] -> sec_Sec12p_Sar1p_Shl23p_Lst1p_Bet1p_Bos1p_complex [endoplasmic reticulum membrane]

5221. sec_Sec12p_Sar1p_Sec23p_Sec24p_Erv29p_Bet1p_Bos1p_complex_formation
   PAS_chr4_0606_folding [endoplasmic reticulum membrane] + PAS_chr1-1_0180_folding [cytoplasm] + PAS_chr4_0600_folding [cytoplasm] + PAS_chr3_0614_folding [cytoplasm] + PAS_chr1-3_0161_folding [endoplasmic reticulum membrane] + PAS_chr2-2_0453_folding [Golgi membrane] + PAS_chr2-1_0287_folding [endoplasmic reticulum membrane] -> sec_Sec12p_Sar1p_Sec23p_Sec24p_Erv29p_Bet1p_Bos1p_complex [endoplasmic reticulum membrane]

5222. sec_Sec12p_Sar1p_Shl23p_Lst1p_Erv29p_Bet1p_Bos1p_complex_formation
   PAS_chr4_0606_folding [endoplasmic reticulum membrane] + PAS_chr1-1_0180_folding [cytoplasm] + PAS_chr1-3_0161_folding [endoplasmic reticulum membrane] + PAS_chr2-2_0453_folding [Golgi membrane] + PAS_chr1-1_0048_folding [cytoplasm] + PAS_chr4_0484_folding [cytoplasm] + PAS_chr2-1_0287_folding [endoplasmic reticulum membrane] -> sec_Sec12p_Sar1p_Shl23p_Lst1p_Erv29p_Bet1p_Bos1p_complex [endoplasmic reticulum membrane]

5223. PAS_chr1-3_0202_Post_translation_PSTA_sec_BIP_NEFS_complex
   12 H2O [cytoplasm] + 12 ATP [cytoplasm] + PAS_chr1-3_0202_translocate_3 [cytoplasm] -> 12 H+ [cytoplasm] + 12 Phosphate [cytoplasm] + 12 ADP [cytoplasm] + PAS_chr1-3_0202 [endoplasmic reticulum]

5224. PAS_chr1-3_0202_Signal peptidase
   H2O [cytoplasm] + PAS_chr1-3_0202_translocate_3 [cytoplasm] -> PAS_chr1-3_0202 [endoplasmic reticulum] + PAS_chr1-3_0202_sp [endoplasmic reticulum]

5225. PAS_chr1-3_0202_export sp to cytosol
   PAS_chr1-3_0202_sp [endoplasmic reticulum] -> PAS_chr1-3_0202_sp [cytoplasm]

5226. PAS chr1-3 0202 OG M1 ERADM sec Sbh1p Sss1p Ssh1p Cdc48p Ubx2p Ufd1p Npl4p complex
   8 Ubiquitin_for_Transfer [cytoplasm] + PAS_chr1-3_0202_OG_M1_misf_G5 [endoplasmic reticulum] -> 8 Ubiquitin [cytoplasm] + PAS_chr1-3_0202_OG_M1_misf_G6 [cytoplasm]

5227. PAS chr1-3 0202 OG M1 ERAD sec Dsk2p Rad23p Png1p Uba1p complex
   PAS_chr1-3_0202_OG_M1_misf_G6 [cytoplasm] -> D-Mannose [endoplasmic reticulum] + PAS_chr1-3_0202_misfolding [cytoplasm]

5228. PAS_chr1-3_0202_OG_M1_COPII_common_ERGLA_Sec12p_Sar1p_Sec23p_Sec24p_Erv29p COPII formation
   PAS_chr1-3_0202_OG_M1_COP_coated [endoplasmic reticulum] -> PAS_chr1-3_0202_OG_M1_COP_coated [cytoplasm]

5229. PAS_chr1-3_0202_OG_M1_COPII_common_ERGLA_Ypt1p_Uso1p_bug1p_Bet3p_Bet5p_Trs20p_Trs23p_Trs31p_Trs33p COPII fusion
   H2O [cytoplasm] + GTP [cytoplasm] + PAS_chr1-3_0202_OG_M1_COP_coated [cytoplasm] -> H+ [cytoplasm] + Phosphate [cytoplasm] + GDP [cytoplasm] + PAS_chr1-3_0202_OG_M1 [Golgi]

5230. PAS chr1-3 0202 OG M1 GOG G1 mature GLER COPI formation Arf1p Gea2p Rer1p Erd2p Cop1p Sec26p Sec27p Sec21p Ret2p Sec28p Ret3p
   2 H2O [cytoplasm] + 2 GTP [cytoplasm] + PAS_chr1-3_0202_OG_M1_GOG_G1_mature [Golgi] -> 2 H+ [cytoplasm] + 2 Phosphate [cytoplasm] + 2 GDP [cytoplasm] + PAS_chr1-3_0202_OG_M1_GOG_G1_mature_COPI_G1 [cytoplasm]

5231. PAS chr1-3 0202 OG M1 GOG G1 mature GLER COPI uncoating and fission Rer1p Ret2p Cop1p Sec27p Sec21p Bet1p
   PAS_chr1-3_0202_OG_M1_GOG_G1_mature_COPI_G1 [cytoplasm] -> PAS_chr1-3_0202_mature [endoplasmic reticulum]

5232. PAS_chr1-3_0202_OG_M1_GOG_G1_mature_GLER3_final demand
   PAS_chr1-3_0202_mature [endoplasmic reticulum] -> PAS_chr1-3_0202_folding [endoplasmic reticulum membrane]

5233. PAS_chr1-3_0209_Post_translation_PSTB_sec_Get1_Get2_complex
   PAS_chr1-3_0209_translocate_2 [cytoplasm] -> PAS_chr1-3_0209 [endoplasmic reticulum]

5234. PAS_chr1-3_0209_GPI_G6_Survaliancecplx formation of misfoled protein_Yos9p_Hrd1p_Hrd3p
   8 Ubiquitin_for_Transfer [cytoplasm] + PAS_chr1-3_0209_GPI_G6_misf_G5 [endoplasmic reticulum] -> 8 Ubiquitin [cytoplasm] + PAS_chr1-3_0209_GPI_G6_misf_G6 [cytoplasm]

5235. PAS_chr1-3_0209_GPI_G6_COPII_GPI_ERGLB_Sec13p_Sec31p_Sec16p_Sed4p_Sec5p_Sec17p COPII formation
   PAS_chr1-3_0209_GPI_G6_GPI_G1_COP [endoplasmic reticulum] -> PAS_chr1-3_0209_GPI_G6_GPI_G2_COP [cytoplasm]

5236. PAS_chr1-3_0209_GPI_G6_COPII_GPI_ERGLB_Ypt1p_Uso1p_Bet3p_Bet5p_Trs20p_Trs23p_Trs31p_Trs33p_complex COPII fusion
   H2O [cytoplasm] + GTP [cytoplasm] + PAS_chr1-3_0209_GPI_G6_GPI_G2_COP [cytoplasm] -> H+ [cytoplasm] + Phosphate [cytoplasm] + GDP [cytoplasm] + PAS_chr1-3_0209_GPI_G6 [Golgi]

5237. PAS_chr1-3_0209_GPI_G6_mature_Direct vacuol transit pathway_Apl6p_Aps3p_Apm3p_Apl5p_Vam3p_Clc1p_Chc1p_Arf1p_Swa2p_Vps1p
   4 H2O [cytoplasm] + 4 GTP [cytoplasm] + PAS_chr1-3_0209_GPI_G6_mature [Golgi] -> 4 H+ [cytoplasm] + 4 Phosphate [cytoplasm] + 4 GDP [cytoplasm] + PAS_chr1-3_0209_folding [vacuolar membrane]

5238. PAS_chr1-3_0236_Post_translation_PSTA_sec_BIP_NEFS_complex
   5 H2O [cytoplasm] + 5 ATP [cytoplasm] + PAS_chr1-3_0236_translocate_3 [cytoplasm] -> 5 H+ [cytoplasm] + 5 Phosphate [cytoplasm] + 5 ADP [cytoplasm] + PAS_chr1-3_0236 [endoplasmic reticulum]

5239. PAS_chr1-3_0236_Signal peptidase
   H2O [cytoplasm] + PAS_chr1-3_0236_translocate_3 [cytoplasm] -> PAS_chr1-3_0236 [endoplasmic reticulum] + PAS_chr1-3_0236_sp [endoplasmic reticulum]

5240. PAS_chr1-3_0236_export sp to cytosol
   PAS_chr1-3_0236_sp [endoplasmic reticulum] -> PAS_chr1-3_0236_sp [cytoplasm]

5241. PAS chr1-3 0236 M9 ERADM sec Sbh1p Sss1p Ssh1p Cdc48p Ubx2p Ufd1p Npl4p complex
   8 Ubiquitin_for_Transfer [cytoplasm] + PAS_chr1-3_0236_M9_misf_G5 [endoplasmic reticulum] -> 8 Ubiquitin [cytoplasm] + PAS_chr1-3_0236_M9_misf_G6 [cytoplasm]

5242. PAS chr1-3 0236 M9 ERAD sec Dsk2p Rad23p Png1p Uba1p complex
   PAS_chr1-3_0236_M9_misf_G6 [cytoplasm] -> 2 N-Acetyl-D-glucosamine 1-phosphate [cytoplasm] + 7 D-Mannose [endoplasmic reticulum] + PAS_chr1-3_0236_misfolding [cytoplasm]

5243. PAS_chr1-3_0236_M8_COPII_common_ERGLA_Sec12p_Sar1p_Sec23p_Sec24p_Erv29p COPII formation
   PAS_chr1-3_0236_M8_COP_coated [endoplasmic reticulum] -> PAS_chr1-3_0236_M8_COP_coated [cytoplasm]

5244. PAS_chr1-3_0236_M8_COPII_common_ERGLA_Ypt1p_Uso1p_bug1p_Bet3p_Bet5p_Trs20p_Trs23p_Trs31p_Trs33p COPII fusion
   H2O [cytoplasm] + GTP [cytoplasm] + PAS_chr1-3_0236_M8_COP_coated [cytoplasm] -> H+ [cytoplasm] + Phosphate [cytoplasm] + GDP [cytoplasm] + PAS_chr1-3_0236_M8 [Golgi]

5245. PAS chr1-3 0236 M8 GNG G4 mature GLER COPI formation Arf1p Gea2p Rer1p Erd2p Cop1p Sec26p Sec27p Sec21p Ret2p Sec28p Ret3p
   2 H2O [cytoplasm] + 2 GTP [cytoplasm] + PAS_chr1-3_0236_M8_GNG_G4_mature [Golgi] -> 2 H+ [cytoplasm] + 2 Phosphate [cytoplasm] + 2 GDP [cytoplasm] + PAS_chr1-3_0236_M8_GNG_G4_mature_COPI_G1 [cytoplasm]

5246. PAS chr1-3 0236 M8 GNG G4 mature GLER COPI uncoating and fission Rer1p Ret2p Cop1p Sec27p Sec21p Bet1p
   PAS_chr1-3_0236_M8_GNG_G4_mature_COPI_G1 [cytoplasm] -> PAS_chr1-3_0236_mature [endoplasmic reticulum]

5247. PAS_chr1-3_0236_M8_GNG_G4_mature_GLER3_final demand
   PAS_chr1-3_0236_mature [endoplasmic reticulum] -> PAS_chr1-3_0236_folding [endoplasmic reticulum membrane]

5248. PAS_chr1-4_0037_Post_translation_PSTA_sec_BIP_NEFS_complex
   17 H2O [cytoplasm] + 17 ATP [cytoplasm] + PAS_chr1-4_0037_translocate_3 [cytoplasm] -> 17 H+ [cytoplasm] + 17 Phosphate [cytoplasm] + 17 ADP [cytoplasm] + PAS_chr1-4_0037 [endoplasmic reticulum]

5249. PAS_chr1-4_0037_Signal peptidase
   H2O [cytoplasm] + PAS_chr1-4_0037_translocate_3 [cytoplasm] -> PAS_chr1-4_0037 [endoplasmic reticulum] + PAS_chr1-4_0037_sp [endoplasmic reticulum]

5250. PAS_chr1-4_0037_export sp to cytosol
   PAS_chr1-4_0037_sp [endoplasmic reticulum] -> PAS_chr1-4_0037_sp [cytoplasm]

5251. PAS chr1-4 0037 M9 ERADM sec Sbh1p Sss1p Ssh1p Cdc48p Ubx2p Ufd1p Npl4p complex
   8 Ubiquitin_for_Transfer [cytoplasm] + PAS_chr1-4_0037_M9_misf_G5 [endoplasmic reticulum] -> 8 Ubiquitin [cytoplasm] + PAS_chr1-4_0037_M9_misf_G6 [cytoplasm]

5252. PAS chr1-4 0037 M9 ERAD sec Dsk2p Rad23p Png1p Uba1p complex
   PAS_chr1-4_0037_M9_misf_G6 [cytoplasm] -> 2 N-Acetyl-D-glucosamine 1-phosphate [cytoplasm] + 7 D-Mannose [endoplasmic reticulum] + PAS_chr1-4_0037_misfolding [cytoplasm]

5253. PAS_chr1-4_0037_M8_COPII_common_ERGLA_Sec12p_Sar1p_Sec23p_Sec24p_Erv29p COPII formation
   PAS_chr1-4_0037_M8_COP_coated [endoplasmic reticulum] -> PAS_chr1-4_0037_M8_COP_coated [cytoplasm]

5254. PAS_chr1-4_0037_M8_COPII_common_ERGLA_Ypt1p_Uso1p_bug1p_Bet3p_Bet5p_Trs20p_Trs23p_Trs31p_Trs33p COPII fusion
   H2O [cytoplasm] + GTP [cytoplasm] + PAS_chr1-4_0037_M8_COP_coated [cytoplasm] -> H+ [cytoplasm] + Phosphate [cytoplasm] + GDP [cytoplasm] + PAS_chr1-4_0037_M8 [Golgi]

5255. PAS chr1-4 0037 M8 GNG G4 mature GLER COPI formation Arf1p Gea2p Rer1p Erd2p Cop1p Sec26p Sec27p Sec21p Ret2p Sec28p Ret3p
   2 H2O [cytoplasm] + 2 GTP [cytoplasm] + PAS_chr1-4_0037_M8_GNG_G4_mature [Golgi] -> 2 H+ [cytoplasm] + 2 Phosphate [cytoplasm] + 2 GDP [cytoplasm] + PAS_chr1-4_0037_M8_GNG_G4_mature_COPI_G1 [cytoplasm]

5256. PAS chr1-4 0037 M8 GNG G4 mature GLER COPI uncoating and fission Rer1p Ret2p Cop1p Sec27p Sec21p Bet1p
   PAS_chr1-4_0037_M8_GNG_G4_mature_COPI_G1 [cytoplasm] -> PAS_chr1-4_0037_mature [endoplasmic reticulum]

5257. PAS_chr1-4_0037_M8_GNG_G4_mature_GLER3_final demand
   PAS_chr1-4_0037_mature [endoplasmic reticulum] -> PAS_chr1-4_0037_folding [endoplasmic reticulum membrane]

5258. sec_Mnn2pB_complex_formation
   PAS_chr1-4_0037_folding [endoplasmic reticulum membrane] -> sec_Mnn2pB_complex [Golgi membrane]

5259. Importing PAS_chr1-4_0091 into m
   PAS_chr1-4_0091_peptide [cytoplasm] -> PAS_chr1-4_0091_peptide [mitochondrion]

5260. export PAS_chr1-4_0091 subunit from m
   PAS_chr1-4_0091_subunit [mitochondrion] -> PAS_chr1-4_0091_subunit [cytoplasm]

5261. export PAS_chr1-4_0091 subunit from m
   PAS_chr1-4_0091_subunit [mitochondrion] -> PAS_chr1-4_0091_subunit [cytoplasm]

5262. PAS_chr1-4_0629_Post_translation_PSTA_sec_BIP_NEFS_complex
   12 H2O [cytoplasm] + 12 ATP [cytoplasm] + PAS_chr1-4_0629_translocate_3 [cytoplasm] -> 12 H+ [cytoplasm] + 12 Phosphate [cytoplasm] + 12 ADP [cytoplasm] + PAS_chr1-4_0629 [endoplasmic reticulum]

5263. PAS_chr1-4_0629_Signal peptidase
   H2O [cytoplasm] + PAS_chr1-4_0629_translocate_3 [cytoplasm] -> PAS_chr1-4_0629 [endoplasmic reticulum] + PAS_chr1-4_0629_sp [endoplasmic reticulum]

5264. PAS_chr1-4_0629_export sp to cytosol
   PAS_chr1-4_0629_sp [endoplasmic reticulum] -> PAS_chr1-4_0629_sp [cytoplasm]

5265. PAS chr1-4 0629 OG M1 M9 ERADM sec Sbh1p Sss1p Ssh1p Cdc48p Ubx2p Ufd1p Npl4p complex
   8 Ubiquitin_for_Transfer [cytoplasm] + PAS_chr1-4_0629_OG_M1_M9_misf_G5 [endoplasmic reticulum] -> 8 Ubiquitin [cytoplasm] + PAS_chr1-4_0629_OG_M1_M9_misf_G6 [cytoplasm]

5266. PAS chr1-4 0629 OG M1 M9 ERAD sec Dsk2p Rad23p Png1p Uba1p complex
   PAS_chr1-4_0629_OG_M1_M9_misf_G6 [cytoplasm] -> 4 N-Acetyl-D-glucosamine 1-phosphate [cytoplasm] + 15 D-Mannose [endoplasmic reticulum] + PAS_chr1-4_0629_misfolding [cytoplasm]

5267. PAS_chr1-4_0629_OG_M1_M8_COPII_common_ERGLA_Sec12p_Sar1p_Sec23p_Sec24p_Erv29p COPII formation
   PAS_chr1-4_0629_OG_M1_M8_COP_coated [endoplasmic reticulum] -> PAS_chr1-4_0629_OG_M1_M8_COP_coated [cytoplasm]

5268. PAS_chr1-4_0629_OG_M1_M8_COPII_common_ERGLA_Ypt1p_Uso1p_bug1p_Bet3p_Bet5p_Trs20p_Trs23p_Trs31p_Trs33p COPII fusion
   H2O [cytoplasm] + GTP [cytoplasm] + PAS_chr1-4_0629_OG_M1_M8_COP_coated [cytoplasm] -> H+ [cytoplasm] + Phosphate [cytoplasm] + GDP [cytoplasm] + PAS_chr1-4_0629_OG_M1_M8 [Golgi]

5269. PAS chr1-4 0629 OG M1 M8 GNG G4 GOG G1 mature GLER COPI formation Arf1p Gea2p Rer1p Erd2p Cop1p Sec26p Sec27p Sec21p Ret2p Sec28p Ret3p
   2 H2O [cytoplasm] + 2 GTP [cytoplasm] + PAS_chr1-4_0629_OG_M1_M8_GNG_G4_GOG_G1_mature [Golgi] -> 2 H+ [cytoplasm] + 2 Phosphate [cytoplasm] + 2 GDP [cytoplasm] + PAS_chr1-4_0629_OG_M1_M8_GNG_G4_GOG_G1_mature_COPI_G1 [cytoplasm]

5270. PAS chr1-4 0629 OG M1 M8 GNG G4 GOG G1 mature GLER COPI uncoating and fission Rer1p Ret2p Cop1p Sec27p Sec21p Bet1p
   PAS_chr1-4_0629_OG_M1_M8_GNG_G4_GOG_G1_mature_COPI_G1 [cytoplasm] -> PAS_chr1-4_0629_mature [endoplasmic reticulum]

5271. PAS_chr1-4_0629_OG_M1_M8_GNG_G4_GOG_G1_mature_GLER3_final demand
   PAS_chr1-4_0629_mature [endoplasmic reticulum] -> PAS_chr1-4_0629_folding [endoplasmic reticulum membrane]

5272. Importing PAS_chr2-1_0039 into v
   PAS_chr2-1_0039_peptide [cytoplasm] -> PAS_chr2-1_0039_peptide [vacuole]

5273. export PAS_chr2-1_0039 subunit from v
   PAS_chr2-1_0039_subunit [vacuole] -> PAS_chr2-1_0039_subunit [cytoplasm]

5274. export PAS_chr2-1_0039 subunit from v
   PAS_chr2-1_0039_subunit [vacuole] -> PAS_chr2-1_0039_subunit [cytoplasm]

5275. PAS_chr2-1_0287_Post_translation_PSTA_sec_BIP_NEFS_complex
   8 H2O [cytoplasm] + 8 ATP [cytoplasm] + PAS_chr2-1_0287_translocate_3 [cytoplasm] -> 8 H+ [cytoplasm] + 8 Phosphate [cytoplasm] + 8 ADP [cytoplasm] + PAS_chr2-1_0287 [endoplasmic reticulum]

5276. PAS_chr2-1_0287_Signal peptidase
   H2O [cytoplasm] + PAS_chr2-1_0287_translocate_3 [cytoplasm] -> PAS_chr2-1_0287 [endoplasmic reticulum] + PAS_chr2-1_0287_sp [endoplasmic reticulum]

5277. PAS_chr2-1_0287_export sp to cytosol
   PAS_chr2-1_0287_sp [endoplasmic reticulum] -> PAS_chr2-1_0287_sp [cytoplasm]

5278. PAS chr2-1 0287 OG M1 M9 ERADM sec Sbh1p Sss1p Ssh1p Cdc48p Ubx2p Ufd1p Npl4p complex
   8 Ubiquitin_for_Transfer [cytoplasm] + PAS_chr2-1_0287_OG_M1_M9_misf_G5 [endoplasmic reticulum] -> 8 Ubiquitin [cytoplasm] + PAS_chr2-1_0287_OG_M1_M9_misf_G6 [cytoplasm]

5279. PAS chr2-1 0287 OG M1 M9 ERAD sec Dsk2p Rad23p Png1p Uba1p complex
   PAS_chr2-1_0287_OG_M1_M9_misf_G6 [cytoplasm] -> 2 N-Acetyl-D-glucosamine 1-phosphate [cytoplasm] + 8 D-Mannose [endoplasmic reticulum] + PAS_chr2-1_0287_misfolding [cytoplasm]

5280. PAS_chr2-1_0287_OG_M1_M8_COPII_common_ERGLA_Sec12p_Sar1p_Sec23p_Sec24p_Erv29p COPII formation
   PAS_chr2-1_0287_OG_M1_M8_COP_coated [endoplasmic reticulum] -> PAS_chr2-1_0287_OG_M1_M8_COP_coated [cytoplasm]

5281. PAS_chr2-1_0287_OG_M1_M8_COPII_common_ERGLA_Ypt1p_Uso1p_bug1p_Bet3p_Bet5p_Trs20p_Trs23p_Trs31p_Trs33p COPII fusion
   H2O [cytoplasm] + GTP [cytoplasm] + PAS_chr2-1_0287_OG_M1_M8_COP_coated [cytoplasm] -> H+ [cytoplasm] + Phosphate [cytoplasm] + GDP [cytoplasm] + PAS_chr2-1_0287_OG_M1_M8 [Golgi]

5282. PAS chr2-1 0287 OG M1 M8 GNG G4 GOG G1 mature GLER COPI formation Arf1p Gea2p Rer1p Erd2p Cop1p Sec26p Sec27p Sec21p Ret2p Sec28p Ret3p
   2 H2O [cytoplasm] + 2 GTP [cytoplasm] + PAS_chr2-1_0287_OG_M1_M8_GNG_G4_GOG_G1_mature [Golgi] -> 2 H+ [cytoplasm] + 2 Phosphate [cytoplasm] + 2 GDP [cytoplasm] + PAS_chr2-1_0287_OG_M1_M8_GNG_G4_GOG_G1_mature_COPI_G1 [cytoplasm]

5283. PAS chr2-1 0287 OG M1 M8 GNG G4 GOG G1 mature GLER COPI uncoating and fission Rer1p Ret2p Cop1p Sec27p Sec21p Bet1p
   PAS_chr2-1_0287_OG_M1_M8_GNG_G4_GOG_G1_mature_COPI_G1 [cytoplasm] -> PAS_chr2-1_0287_mature [endoplasmic reticulum]

5284. PAS_chr2-1_0287_OG_M1_M8_GNG_G4_GOG_G1_mature_GLER3_final demand
   PAS_chr2-1_0287_mature [endoplasmic reticulum] -> PAS_chr2-1_0287_folding [endoplasmic reticulum membrane]

5285. PAS_chr2-1_0379_Post_translation_PSTA_sec_BIP_NEFS_complex
   14 H2O [cytoplasm] + 14 ATP [cytoplasm] + PAS_chr2-1_0379_translocate_3 [cytoplasm] -> 14 H+ [cytoplasm] + 14 Phosphate [cytoplasm] + 14 ADP [cytoplasm] + PAS_chr2-1_0379 [endoplasmic reticulum]

5286. PAS_chr2-1_0379_Signal peptidase
   H2O [cytoplasm] + PAS_chr2-1_0379_translocate_3 [cytoplasm] -> PAS_chr2-1_0379 [endoplasmic reticulum] + PAS_chr2-1_0379_sp [endoplasmic reticulum]

5287. PAS_chr2-1_0379_export sp to cytosol
   PAS_chr2-1_0379_sp [endoplasmic reticulum] -> PAS_chr2-1_0379_sp [cytoplasm]

5288. PAS_chr2-1_0379_M9_Survaliancecplx formation of misfoled protein_Yos9p_Hrd1p_Hrd3p
   8 Ubiquitin_for_Transfer [cytoplasm] + PAS_chr2-1_0379_M9_misf_G5 [endoplasmic reticulum] -> 8 Ubiquitin [cytoplasm] + PAS_chr2-1_0379_M9_misf_G6 [cytoplasm]

5289. PAS chr2-1 0379 M9 ERAD sec Dsk2p Rad23p Png1p Uba1p complex
   PAS_chr2-1_0379_M9_misf_G6 [cytoplasm] -> 4 N-Acetyl-D-glucosamine 1-phosphate [cytoplasm] + 14 D-Mannose [endoplasmic reticulum] + PAS_chr2-1_0379_misfolding [cytoplasm]

5290. PAS_chr2-1_0379_M8_COPII_common_ERGLA_Sec12p_Sar1p_Sec23p_Sec24p_Erv29p COPII formation
   PAS_chr2-1_0379_M8_COP_coated [endoplasmic reticulum] -> PAS_chr2-1_0379_M8_COP_coated [cytoplasm]

5291. PAS_chr2-1_0379_M8_COPII_common_ERGLA_Ypt1p_Uso1p_Bet3p_Bet5p_Trs20p_Trs23p_Trs31p_Trs33p COPII fusion
   H2O [cytoplasm] + GTP [cytoplasm] + PAS_chr2-1_0379_M8_COP_coated [cytoplasm] -> H+ [cytoplasm] + Phosphate [cytoplasm] + GDP [cytoplasm] + PAS_chr2-1_0379_M8 [Golgi]

5292. PAS chr2-1 0379 M8 GNG G4 mature GLER COPI formation Arf1p Gea2p Rer1p Erd2p Cop1p Sec26p Sec27p Sec21p Ret2p Sec28p Ret3p
   2 H2O [cytoplasm] + 2 GTP [cytoplasm] + PAS_chr2-1_0379_M8_GNG_G4_mature [Golgi] -> 2 H+ [cytoplasm] + 2 Phosphate [cytoplasm] + 2 GDP [cytoplasm] + PAS_chr2-1_0379_M8_GNG_G4_mature_COPI_G1 [cytoplasm]

5293. PAS chr2-1 0379 M8 GNG G4 mature GLER COPI uncoating and fission Rer1p Ret2p Cop1p Sec27p Sec21p Bet1p
   PAS_chr2-1_0379_M8_GNG_G4_mature_COPI_G1 [cytoplasm] -> PAS_chr2-1_0379_mature [endoplasmic reticulum]

5294. PAS_chr2-1_0379_M8_GNG_G4_mature_GLER3_final demand
   PAS_chr2-1_0379_mature [endoplasmic reticulum] -> PAS_chr2-1_0379_folding [endoplasmic reticulum membrane]

5295. PAS_chr2-1_0417_Post_translation_PSTA_sec_BIP_NEFS_complex
   15 H2O [cytoplasm] + 15 ATP [cytoplasm] + PAS_chr2-1_0417_translocate_3 [cytoplasm] -> 15 H+ [cytoplasm] + 15 Phosphate [cytoplasm] + 15 ADP [cytoplasm] + PAS_chr2-1_0417 [endoplasmic reticulum]

5296. PAS_chr2-1_0417_Signal peptidase
   H2O [cytoplasm] + PAS_chr2-1_0417_translocate_3 [cytoplasm] -> PAS_chr2-1_0417 [endoplasmic reticulum] + PAS_chr2-1_0417_sp [endoplasmic reticulum]

5297. PAS_chr2-1_0417_export sp to cytosol
   PAS_chr2-1_0417_sp [endoplasmic reticulum] -> PAS_chr2-1_0417_sp [cytoplasm]

5298. PAS chr2-1 0417 OG M1 M9 ERADM sec Sbh1p Sss1p Ssh1p Cdc48p Ubx2p Ufd1p Npl4p complex
   8 Ubiquitin_for_Transfer [cytoplasm] + PAS_chr2-1_0417_OG_M1_M9_misf_G5 [endoplasmic reticulum] -> 8 Ubiquitin [cytoplasm] + PAS_chr2-1_0417_OG_M1_M9_misf_G6 [cytoplasm]

5299. PAS chr2-1 0417 OG M1 M9 ERAD sec Dsk2p Rad23p Png1p Uba1p complex
   PAS_chr2-1_0417_OG_M1_M9_misf_G6 [cytoplasm] -> 4 N-Acetyl-D-glucosamine 1-phosphate [cytoplasm] + 15 D-Mannose [endoplasmic reticulum] + PAS_chr2-1_0417_misfolding [cytoplasm]

5300. PAS_chr2-1_0417_OG_M1_M8_COPII_common_ERGLA_Sec12p_Sar1p_Sec23p_Sec24p_Erv29p COPII formation
   PAS_chr2-1_0417_OG_M1_M8_COP_coated [endoplasmic reticulum] -> PAS_chr2-1_0417_OG_M1_M8_COP_coated [cytoplasm]

5301. PAS_chr2-1_0417_OG_M1_M8_COPII_common_ERGLA_Ypt1p_Uso1p_bug1p_Bet3p_Bet5p_Trs20p_Trs23p_Trs31p_Trs33p COPII fusion
   H2O [cytoplasm] + GTP [cytoplasm] + PAS_chr2-1_0417_OG_M1_M8_COP_coated [cytoplasm] -> H+ [cytoplasm] + Phosphate [cytoplasm] + GDP [cytoplasm] + PAS_chr2-1_0417_OG_M1_M8 [Golgi]

5302. PAS chr2-1 0417 OG M1 M8 GNG G4 GOG G1 mature GLER COPI formation Arf1p Gea2p Rer1p Erd2p Cop1p Sec26p Sec27p Sec21p Ret2p Sec28p Ret3p
   2 H2O [cytoplasm] + 2 GTP [cytoplasm] + PAS_chr2-1_0417_OG_M1_M8_GNG_G4_GOG_G1_mature [Golgi] -> 2 H+ [cytoplasm] + 2 Phosphate [cytoplasm] + 2 GDP [cytoplasm] + PAS_chr2-1_0417_OG_M1_M8_GNG_G4_GOG_G1_mature_COPI_G1 [cytoplasm]

5303. PAS chr2-1 0417 OG M1 M8 GNG G4 GOG G1 mature GLER COPI uncoating and fission Rer1p Ret2p Cop1p Sec27p Sec21p Bet1p
   PAS_chr2-1_0417_OG_M1_M8_GNG_G4_GOG_G1_mature_COPI_G1 [cytoplasm] -> PAS_chr2-1_0417_mature [endoplasmic reticulum]

5304. PAS_chr2-1_0417_OG_M1_M8_GNG_G4_GOG_G1_mature_GLER3_final demand
   PAS_chr2-1_0417_mature [endoplasmic reticulum] -> PAS_chr2-1_0417_folding [endoplasmic reticulum membrane]

5305. PAS_chr2-1_0433_Post_translation_PSTA_sec_BIP_NEFS_complex
   5 H2O [cytoplasm] + 5 ATP [cytoplasm] + PAS_chr2-1_0433_translocate_3 [cytoplasm] -> 5 H+ [cytoplasm] + 5 Phosphate [cytoplasm] + 5 ADP [cytoplasm] + PAS_chr2-1_0433 [endoplasmic reticulum]

5306. PAS_chr2-1_0433_Signal peptidase
   H2O [cytoplasm] + PAS_chr2-1_0433_translocate_3 [cytoplasm] -> PAS_chr2-1_0433 [endoplasmic reticulum] + PAS_chr2-1_0433_sp [endoplasmic reticulum]

5307. PAS_chr2-1_0433_export sp to cytosol
   PAS_chr2-1_0433_sp [endoplasmic reticulum] -> PAS_chr2-1_0433_sp [cytoplasm]

5308. PAS_chr2-1_0433_ERADM_sec_Sbh1p_Sss1p_Ssh1p_Cdc48p_Ubx2p_Ufd1p_Npl4p_complex
   8 Ubiquitin_for_Transfer [cytoplasm] + PAS_chr2-1_0433_misf_G5 [endoplasmic reticulum] -> 8 Ubiquitin [cytoplasm] + PAS_chr2-1_0433_misf_G6 [cytoplasm]

5309. PAS_chr2-1_0433_COPII_common_ERGLA_Sec12p_Sar1p_Sec23p_Sec24p_Erv29p COPII formation
   PAS_chr2-1_0433_COP_coated [endoplasmic reticulum] -> PAS_chr2-1_0433_COP_coated [cytoplasm]

5310. PAS_chr2-1_0433_COPII_common_ERGLA_Ypt1p_Uso1p_bug1p_Bet3p_Bet5p_Trs20p_Trs23p_Trs31p_Trs33p COPII fusion
   H2O [cytoplasm] + GTP [cytoplasm] + PAS_chr2-1_0433_COP_coated [cytoplasm] -> H+ [cytoplasm] + Phosphate [cytoplasm] + GDP [cytoplasm] + PAS_chr2-1_0433 [Golgi]

5311. PAS chr2-1 0433 mature GLER COPI formation Arf1p Gea2p Rer1p Erd2p Cop1p Sec26p Sec27p Sec21p Ret2p Sec28p Ret3p
   2 H2O [cytoplasm] + 2 GTP [cytoplasm] + PAS_chr2-1_0433_mature [Golgi] -> 2 H+ [cytoplasm] + 2 Phosphate [cytoplasm] + 2 GDP [cytoplasm] + PAS_chr2-1_0433_mature_COPI_G1 [cytoplasm]

5312. PAS chr2-1 0433 mature GLER COPI uncoating and fission Rer1p Ret2p Cop1p Sec27p Sec21p Bet1p
   PAS_chr2-1_0433_mature_COPI_G1 [cytoplasm] -> PAS_chr2-1_0433_mature [endoplasmic reticulum]

5313. PAS_chr2-1_0433_mature_GLER3_final demand
   PAS_chr2-1_0433_mature [endoplasmic reticulum] -> PAS_chr2-1_0433_folding [endoplasmic reticulum membrane]

5314. PAS_chr2-1_0546_Post_translation_PSTA_sec_BIP_NEFS_complex
   6 H2O [cytoplasm] + 6 ATP [cytoplasm] + PAS_chr2-1_0546_translocate_3 [cytoplasm] -> 6 H+ [cytoplasm] + 6 Phosphate [cytoplasm] + 6 ADP [cytoplasm] + PAS_chr2-1_0546 [endoplasmic reticulum]

5315. PAS_chr2-1_0546_Signal peptidase
   H2O [cytoplasm] + PAS_chr2-1_0546_translocate_3 [cytoplasm] -> PAS_chr2-1_0546 [endoplasmic reticulum] + PAS_chr2-1_0546_sp [endoplasmic reticulum]

5316. PAS_chr2-1_0546_export sp to cytosol
   PAS_chr2-1_0546_sp [endoplasmic reticulum] -> PAS_chr2-1_0546_sp [cytoplasm]

5317. PAS_chr2-1_0546_ERADM_sec_Sbh1p_Sss1p_Ssh1p_Cdc48p_Ubx2p_Ufd1p_Npl4p_complex
   8 Ubiquitin_for_Transfer [cytoplasm] + PAS_chr2-1_0546_misf_G5 [endoplasmic reticulum] -> 8 Ubiquitin [cytoplasm] + PAS_chr2-1_0546_misf_G6 [cytoplasm]

5318. PAS_chr2-1_0546_COPII_common_ERGLA_Sec12p_Sar1p_Sec23p_Sec24p_Erv29p COPII formation
   PAS_chr2-1_0546_COP_coated [endoplasmic reticulum] -> PAS_chr2-1_0546_COP_coated [cytoplasm]

5319. PAS_chr2-1_0546_COPII_common_ERGLA_Ypt1p_Uso1p_bug1p_Bet3p_Bet5p_Trs20p_Trs23p_Trs31p_Trs33p COPII fusion
   H2O [cytoplasm] + GTP [cytoplasm] + PAS_chr2-1_0546_COP_coated [cytoplasm] -> H+ [cytoplasm] + Phosphate [cytoplasm] + GDP [cytoplasm] + PAS_chr2-1_0546 [Golgi]

5320. PAS chr2-1 0546 mature GLER COPI formation Arf1p Gea2p Rer1p Erd2p Cop1p Sec26p Sec27p Sec21p Ret2p Sec28p Ret3p
   2 H2O [cytoplasm] + 2 GTP [cytoplasm] + PAS_chr2-1_0546_mature [Golgi] -> 2 H+ [cytoplasm] + 2 Phosphate [cytoplasm] + 2 GDP [cytoplasm] + PAS_chr2-1_0546_mature_COPI_G1 [cytoplasm]

5321. PAS chr2-1 0546 mature GLER COPI uncoating and fission Rer1p Ret2p Cop1p Sec27p Sec21p Bet1p
   PAS_chr2-1_0546_mature_COPI_G1 [cytoplasm] -> PAS_chr2-1_0546_mature [endoplasmic reticulum]

5322. PAS_chr2-1_0546_mature_GLER3_final demand
   PAS_chr2-1_0546_mature [endoplasmic reticulum] -> PAS_chr2-1_0546_folding [endoplasmic reticulum membrane]

5323. PAS_chr2-1_0564_Post_translation_PSTA_sec_BIP_NEFS_complex
   6 H2O [cytoplasm] + 6 ATP [cytoplasm] + PAS_chr2-1_0564_translocate_3 [cytoplasm] -> 6 H+ [cytoplasm] + 6 Phosphate [cytoplasm] + 6 ADP [cytoplasm] + PAS_chr2-1_0564 [endoplasmic reticulum]

5324. PAS_chr2-1_0564_Signal peptidase
   H2O [cytoplasm] + PAS_chr2-1_0564_translocate_3 [cytoplasm] -> PAS_chr2-1_0564 [endoplasmic reticulum] + PAS_chr2-1_0564_sp [endoplasmic reticulum]

5325. PAS_chr2-1_0564_export sp to cytosol
   PAS_chr2-1_0564_sp [endoplasmic reticulum] -> PAS_chr2-1_0564_sp [cytoplasm]

5326. PAS_chr2-1_0564_ERADM_sec_Sbh1p_Sss1p_Ssh1p_Cdc48p_Ubx2p_Ufd1p_Npl4p_complex
   8 Ubiquitin_for_Transfer [cytoplasm] + PAS_chr2-1_0564_misf_G5 [endoplasmic reticulum] -> 8 Ubiquitin [cytoplasm] + PAS_chr2-1_0564_misf_G6 [cytoplasm]

5327. PAS_chr2-1_0564_COPII_common_ERGLA_Sec12p_Sar1p_Sec23p_Sec24p_Erv29p COPII formation
   PAS_chr2-1_0564_COP_coated [endoplasmic reticulum] -> PAS_chr2-1_0564_COP_coated [cytoplasm]

5328. PAS_chr2-1_0564_COPII_common_ERGLA_Ypt1p_Uso1p_bug1p_Bet3p_Bet5p_Trs20p_Trs23p_Trs31p_Trs33p COPII fusion
   H2O [cytoplasm] + GTP [cytoplasm] + PAS_chr2-1_0564_COP_coated [cytoplasm] -> H+ [cytoplasm] + Phosphate [cytoplasm] + GDP [cytoplasm] + PAS_chr2-1_0564 [Golgi]

5329. PAS chr2-1 0564 mature GLER COPI formation Arf1p Gea2p Rer1p Erd2p Cop1p Sec26p Sec27p Sec21p Ret2p Sec28p Ret3p
   2 H2O [cytoplasm] + 2 GTP [cytoplasm] + PAS_chr2-1_0564_mature [Golgi] -> 2 H+ [cytoplasm] + 2 Phosphate [cytoplasm] + 2 GDP [cytoplasm] + PAS_chr2-1_0564_mature_COPI_G1 [cytoplasm]

5330. PAS chr2-1 0564 mature GLER COPI uncoating and fission Rer1p Ret2p Cop1p Sec27p Sec21p Bet1p
   PAS_chr2-1_0564_mature_COPI_G1 [cytoplasm] -> PAS_chr2-1_0564_mature [endoplasmic reticulum]

5331. PAS_chr2-1_0564_mature_GLER3_final demand
   PAS_chr2-1_0564_mature [endoplasmic reticulum] -> PAS_chr2-1_0564_folding [endoplasmic reticulum membrane]

5332. PAS_chr2-1_0572_Post_translation_PSTA_sec_BIP_NEFS_complex
   11 H2O [cytoplasm] + 11 ATP [cytoplasm] + PAS_chr2-1_0572_translocate_3 [cytoplasm] -> 11 H+ [cytoplasm] + 11 Phosphate [cytoplasm] + 11 ADP [cytoplasm] + PAS_chr2-1_0572 [endoplasmic reticulum]

5333. PAS_chr2-1_0572_Signal peptidase
   H2O [cytoplasm] + PAS_chr2-1_0572_translocate_3 [cytoplasm] -> PAS_chr2-1_0572 [endoplasmic reticulum] + PAS_chr2-1_0572_sp [endoplasmic reticulum]

5334. PAS_chr2-1_0572_export sp to cytosol
   PAS_chr2-1_0572_sp [endoplasmic reticulum] -> PAS_chr2-1_0572_sp [cytoplasm]

5335. PAS_chr2-1_0572_M9_Survaliancecplx formation of misfoled protein_Yos9p_Hrd1p_Hrd3p
   8 Ubiquitin_for_Transfer [cytoplasm] + PAS_chr2-1_0572_M9_misf_G5 [endoplasmic reticulum] -> 8 Ubiquitin [cytoplasm] + PAS_chr2-1_0572_M9_misf_G6 [cytoplasm]

5336. PAS chr2-1 0572 M9 ERAD sec Dsk2p Rad23p Png1p Uba1p complex
   PAS_chr2-1_0572_M9_misf_G6 [cytoplasm] -> 2 N-Acetyl-D-glucosamine 1-phosphate [cytoplasm] + 7 D-Mannose [endoplasmic reticulum] + PAS_chr2-1_0572_misfolding [cytoplasm]

5337. PAS_chr2-1_0572_M8_COPII_common_ERGLA_Sec12p_Sar1p_Sec23p_Sec24p_Erv29p COPII formation
   PAS_chr2-1_0572_M8_COP_coated [endoplasmic reticulum] -> PAS_chr2-1_0572_M8_COP_coated [cytoplasm]

5338. PAS_chr2-1_0572_M8_COPII_common_ERGLA_Ypt1p_Uso1p_Bet3p_Bet5p_Trs20p_Trs23p_Trs31p_Trs33p COPII fusion
   H2O [cytoplasm] + GTP [cytoplasm] + PAS_chr2-1_0572_M8_COP_coated [cytoplasm] -> H+ [cytoplasm] + Phosphate [cytoplasm] + GDP [cytoplasm] + PAS_chr2-1_0572_M8 [Golgi]

5339. PAS chr2-1 0572 M8 GNG G4 mature GLER COPI formation Arf1p Gea2p Rer1p Erd2p Cop1p Sec26p Sec27p Sec21p Ret2p Sec28p Ret3p
   2 H2O [cytoplasm] + 2 GTP [cytoplasm] + PAS_chr2-1_0572_M8_GNG_G4_mature [Golgi] -> 2 H+ [cytoplasm] + 2 Phosphate [cytoplasm] + 2 GDP [cytoplasm] + PAS_chr2-1_0572_M8_GNG_G4_mature_COPI_G1 [cytoplasm]

5340. PAS chr2-1 0572 M8 GNG G4 mature GLER COPI uncoating and fission Rer1p Ret2p Cop1p Sec27p Sec21p Bet1p
   PAS_chr2-1_0572_M8_GNG_G4_mature_COPI_G1 [cytoplasm] -> PAS_chr2-1_0572_mature [endoplasmic reticulum]

5341. PAS_chr2-1_0572_M8_GNG_G4_mature_GLER3_final demand
   PAS_chr2-1_0572_mature [endoplasmic reticulum] -> PAS_chr2-1_0572_folding [endoplasmic reticulum membrane]

5342. sec_Vps4p_Vps27p_Apl6p_Aps3p_Apm3p_Apl5p_Vam3p_complex_formation
   PAS_chr2-2_0415_folding [cytoplasm] + PAS_chr3_0122_folding [cytoplasm] + PAS_chr2-1_0788_folding [cytoplasm] + PAS_FragB_0027_folding [Golgi] + PAS_chr2-2_0350_folding [vacuolar membrane] + PAS_chr2-1_0572_folding [endoplasmic reticulum membrane] + PAS_FragB_0049_folding [cytoplasm] -> sec_Vps4p_Vps27p_Apl6p_Aps3p_Apm3p_Apl5p_Vam3p_complex [cytoplasm]

5343. PAS_chr2-1_0589_Post_translation_PSTA_sec_BIP_NEFS_complex
   4 H2O [cytoplasm] + 4 ATP [cytoplasm] + PAS_chr2-1_0589_translocate_3 [cytoplasm] -> 4 H+ [cytoplasm] + 4 Phosphate [cytoplasm] + 4 ADP [cytoplasm] + PAS_chr2-1_0589 [endoplasmic reticulum]

5344. PAS_chr2-1_0589_Signal peptidase
   H2O [cytoplasm] + PAS_chr2-1_0589_translocate_3 [cytoplasm] -> PAS_chr2-1_0589 [endoplasmic reticulum] + PAS_chr2-1_0589_sp [endoplasmic reticulum]

Subsystem: Transport